Path2Models BMID000000140730: Lipoic acid metabolism
Organism: Staphylococcus aureus (strain ED98)
4 reactions and 4 genes.
The model assigns no subsystems; reactions are grouped by the KEGG pathway of their KEGG reaction, so a group may be only a fragment of its pathway. Arrows are two-way because the pipeline did not curate directions.

1. octanoyl-[acp]:sulfur sulfurtransferase, EC 2.8.1.8
   2 5'-deoxyadenosine + 2 L-methionine zwitterion + Lipoyl-[acp] <=> 2 S-adenosyl-L-methionine + 2 a sulfur acceptor + octanoyl-[acyl-carrier protein]  (intracellular)
   Genes: SAAV_0885
   KEGG R07768

2. protein N6-(octanoyl)lysine:sulfur sulfurtransferase, EC 2.8.1.8
   2 5'-deoxyadenosine + 2 L-methionine zwitterion + a [lipoyl-carrier protein] N6-lipoyl-L-lysine <=> 2 S-adenosyl-L-methionine + Protein N6-(octanoyl)lysine + 2 a sulfur acceptor  (intracellular)
   Genes: SAAV_0885
   KEGG R07767

3. R07771, EC 2.7.7.63
   AMP + a [lipoyl-carrier protein] N6-lipoyl-L-lysine <=> lipoyl-AMP(1-) + apoprotein  (intracellular)
   Genes: SAAV_0295 or SAAV_0992 or SAAV_1525
   KEGG R07771

4. ATP:lipoate adenylyltransferase, EC 2.7.7.63
   H(+) + lipoate + ATP <=> diphosphate(3-) + lipoyl-AMP(1-)  (intracellular)
   Genes: SAAV_0295 or SAAV_0992 or SAAV_1525
   KEGG R07770

Genes: SAAV_0885, SAAV_0295, SAAV_0992, SAAV_1525